Path2Models BMID000000140433: Steroid degradation
Organism: Brachyspira pilosicoli (strain ATCC BAA-1826 / 95/1000)
6 reactions.
The model assigns no subsystems; reactions are grouped by the KEGG pathway of their KEGG reaction, so a group may be only a fragment of its pathway. Arrows are two-way because the pipeline did not curate directions.

reaction | equation | compartment | EC | gene rule | PMID
4,5:9,10-diseco-3-hydroxy-5,9,17-trioxoandrosta-1(10),2-diene-4-oate hydrolase ( (2Z,4Z)-2-hydroxyhexa-2,4-dienoate-forming) | H2O + 3-Hydroxy-5,9,17-trioxo-4,5:9,10-disecoandrosta-1(10),2-dien-4-oate <-> H(+) + 2-Hydroxy-cis-hex-2,4-dienoate + 9,17-dioxo-1,2,3,4,10,19-hexanorandrostan-5-oate | intracellular | 3.7.1.17 | - | -
3,4-Dihydroxy-9,10-secoandrosta-1,3,5(10)-triene-9,17-dione:oxygen 4,5-oxidoreductase (decyclizing) | H(+) + 3-Hydroxy-5,9,17-trioxo-4,5:9,10-disecoandrosta-1(10),2-dien-4-oate <-> 3,4-dihydroxy-9,10-secoandrosta-1,3,5(10)-triene-9,17-dione + dioxygen | intracellular | 1.13.11.25 | - | -
3-hydroxy-9,10-secoandrosta-1,3,5(10)-triene-9,17-dione,FMNH2:oxygen oxidoreductase | H(+) + H2O + 3,4-dihydroxy-9,10-secoandrosta-1,3,5(10)-triene-9,17-dione + flavin mononucleotide <-> FMNH2 + dioxygen + 3-hydroxy-9,10-secoandrosta-1,3,5(10)-triene-9,17-dione | intracellular | 1.14.14.12 | - | -
R09885 | 3-hydroxy-9,10-secoandrosta-1,3,5(10)-triene-9,17-dione <-> 9alpha-hydroxyandrosta-1,4-diene-3,17-dione | intracellular | - | - | -
androsta-1,4-diene-3,17-dione,NADH:oxygen oxidoreductase (9alpha-hydroxylating) | H2O + 9alpha-hydroxyandrosta-1,4-diene-3,17-dione + NAD(+) <-> H(+) + NADH(2-) + androsta-1,4-diene-3,17-dione + dioxygen | intracellular | 1.14.13.142 | - | -
androstenedione:acceptor Delta1-oxidoreductase | androstenedione + an oxidized electron acceptor <-> AH2 + androsta-1,4-diene-3,17-dione | intracellular | 1.3.99.4 | - | -